Fructose and mannose metabolism in Streptococcus pneumoniae GA14688
Subsystem of AGORA2 Streptococcus pneumoniae GA14688, a genome-scale metabolic model of Streptococcus pneumoniae GA14688, version 2.01. It holds 8 reactions and 8 genes.

1. D-Fructose 1-Phosphate D-Glyceraldehyde-3-Phosphate-Lyase, EC 4.1.2.13
   D-Fructose 1-phosphate <-> Dihydroxyacetone phosphate + D-Glyceraldehyde  (cytosol)
   Genes: CN70_RS06105

2. L-fuculose 1-phosphate aldolase, EC 4.1.2.17
   L-Fuculose 1-phosphate <-> Dihydroxyacetone phosphate + (S)-lactaldehyde  (cytosol)
   Genes: CN70_RS13795

3. L-fucose isomerase, EC 5.3.1.25
   L-fucose <-> L-fuculose  (cytosol)
   Genes: CN70_RS13755

4. L-fuculokinase, EC 2.7.1.51
   ATP + L-fuculose -> ADP + L-Fuculose 1-phosphate + H+  (cytosol)
   Genes: CN70_RS13800

5. Hexokinase (D-Fructose:ATP), EC 2.7.1.1, 2.7.1.4
   ATP + D-Fructose -> ADP + D-Fructose 6-phosphate + H+  (cytosol)
   Genes: CN70_RS11140

6. mannitol-1-phosphate 5-dehydrogenase, EC 1.1.1.17
   D-Mannitol 1-phosphate + NAD+ <-> D-Fructose 6-phosphate + H+ + NADH  (cytosol)
   Genes: CN70_RS05235

7. Mannose-6-Phosphate Isomerase, EC 5.3.1.8
   D-Mannose 6-phosphate <-> D-Fructose 6-phosphate  (cytosol)
   Genes: CN70_RS06750

8. Alpha-galactosidase (EC 3.2.1.22)
   H2O + mannotriose (beta-1,4) <-> D-Galactose + Melibiose  (cytosol)
   Genes: CN70_RS11970

Genes: CN70_RS06105, CN70_RS13755, CN70_RS13800, CN70_RS13795, CN70_RS11140, CN70_RS05235, CN70_RS06750, CN70_RS11970